One subsystem of KBase model GCF_001305595.1, a genome-scale metabolic model of Azospirillum thiophilum: 17 reactions and 38 genes.
The model file names no subsystems; reactions are grouped by the subsystem or pathway that their identifiers have in BiGG, VMH, KEGG or MetaCyc, so a group may be only a fragment of its pathway.

1. (S)-3-Hydroxyhexadecanoyl-CoA:NAD+ oxidoreductase, EC 1.1.1.211, 1.1.1.35
   NAD + (S)-3-Hydroxyhexadecanoyl-CoA <=> NADH + H+ + 3-Oxopalmitoyl-CoA  (cytosol)
   Genes: AL072_RS15440 and AL072_RS16235 and AL072_RS14270 and AL072_RS21185 and AL072_RS22455 and AL072_RS00230 and AL072_RS16330 and AL072_RS16325

2. myristoyl-CoA:acetylCoA C-myristoyltransferase, EC 2.3.1.155, 2.3.1.16
   Acetyl-CoA + Myristoyl-CoA <=> CoA + 3-Oxopalmitoyl-CoA  (cytosol)
   Genes: AL072_RS21965 and AL072_RS16230 and AL072_RS27595 and AL072_RS16985 and AL072_RS27145 and AL072_RS15435 and AL072_RS28315 and AL072_RS21660 and AL072_RS22420

3. Hexanoyl-CoA:acetyl-CoA C-acyltransferase, EC 2.3.1.16
   Acetyl-CoA + Hexanoyl-CoA <=> CoA + 3-Oxooctanoyl-CoA  (cytosol)
   Genes: AL072_RS21965 and AL072_RS16230 and AL072_RS27595 and AL072_RS16985 and AL072_RS27145 and AL072_RS15435 and AL072_RS28315 and AL072_RS21660 and AL072_RS22420

4. (S)-Hydroxyoctanoyl-CoA:NAD+ oxidoreductase, EC 1.1.1.211, 1.1.1.35
   NAD + (S)-Hydroxyoctanoyl-CoA <=> NADH + H+ + 3-Oxooctanoyl-CoA  (cytosol)
   Genes: AL072_RS15440 and AL072_RS16235 and AL072_RS14270 and AL072_RS22455 and AL072_RS00230 and AL072_RS16330 and AL072_RS16325 and AL072_RS21185

5. (S)-Hydroxydecanoyl-CoA hydro-lyase, EC 4.2.1.17, 4.2.1.74
   (S)-Hydroxydecanoyl-CoA <=> H2O + (2E)-Decenoyl-CoA  (cytosol)
   Genes: AL072_RS27955 and AL072_RS26800 and AL072_RS19775 and AL072_RS16240 and AL072_RS13650 and AL072_RS21980 and AL072_RS14270 and AL072_RS22455 and AL072_RS16345 and AL072_RS16210 and AL072_RS05480 and AL072_RS23970 and AL072_RS10490 and AL072_RS21910 and AL072_RS27140 and AL072_RS27215

6. (S)-3-Hydroxydodecanoyl-CoA hydro-lyase, EC 4.2.1.17, 4.2.1.74
   (S)-3-Hydroxydodecanoyl-CoA <=> H2O + (2E)-Dodecenoyl-CoA  (cytosol)
   Genes: AL072_RS27955 and AL072_RS26800 and AL072_RS19775 and AL072_RS14270 and AL072_RS22455 and AL072_RS21980 and AL072_RS13650 and AL072_RS16240 and AL072_RS16345 and AL072_RS16210 and AL072_RS05480 and AL072_RS23970 and AL072_RS10490 and AL072_RS21910 and AL072_RS27140 and AL072_RS27215

7. (S)-3-Hydroxytetradecanoyl-CoA:NAD+ oxidoreductase, EC 1.1.1.211, 1.1.1.35
   NAD + (S)-3-Hydroxytetradecanoyl-CoA <=> NADH + H+ + 3-Oxotetradecanoyl-CoA  (cytosol)
   Genes: AL072_RS15440 and AL072_RS16235 and AL072_RS14270 and AL072_RS21185 and AL072_RS22455 and AL072_RS00230 and AL072_RS16330 and AL072_RS16325

8. Lauroyl-CoA:acetyl-CoA C-acyltransferase, EC 2.3.1.16
   Acetyl-CoA + Lauroyl-CoA <=> CoA + 3-Oxotetradecanoyl-CoA  (cytosol)
   Genes: AL072_RS21965 and AL072_RS16230 and AL072_RS27595 and AL072_RS16985 and AL072_RS27145 and AL072_RS15435 and AL072_RS28315 and AL072_RS21660 and AL072_RS22420

9. (S)-3-Hydroxyhexadecanoyl-CoA hydro-lyase, EC 4.2.1.17, 4.2.1.74
   (S)-3-Hydroxyhexadecanoyl-CoA <=> H2O + (2E)-Hexadecenoyl-CoA  (cytosol)
   Genes: AL072_RS27955 and AL072_RS16240 and AL072_RS19775 and AL072_RS13650 and AL072_RS14270 and AL072_RS22455 and AL072_RS26800 and AL072_RS21980 and AL072_RS16210 and AL072_RS16345 and AL072_RS05480 and AL072_RS23970 and AL072_RS10490 and AL072_RS21910 and AL072_RS27140 and AL072_RS27215

10. (S)-Hydroxydecanoyl-CoA:NAD+ oxidoreductase, EC 1.1.1.211, 1.1.1.35
   NAD + (S)-Hydroxydecanoyl-CoA <=> NADH + H+ + 3-Oxodecanoyl-CoA  (cytosol)
   Genes: AL072_RS15440 and AL072_RS16235 and AL072_RS21185 and AL072_RS22455 and AL072_RS14270 and AL072_RS00230 and AL072_RS16330 and AL072_RS16325

11. Octanoyl-CoA:acetyl-CoA C-acyltransferase, EC 2.3.1.16
   Acetyl-CoA + Octanoyl-CoA <=> CoA + 3-Oxodecanoyl-CoA  (cytosol)
   Genes: AL072_RS21965 and AL072_RS16230 and AL072_RS27595 and AL072_RS16985 and AL072_RS27145 and AL072_RS15435 and AL072_RS28315 and AL072_RS21660 and AL072_RS22420

12. (S)-Hydroxyoctanoyl-CoA hydro-lyase, EC 4.2.1.17, 4.2.1.74
   (S)-Hydroxyoctanoyl-CoA <=> H2O + (2E)-Octenoyl-CoA  (cytosol)
   Genes: AL072_RS27955 and AL072_RS16240 and AL072_RS19775 and AL072_RS14270 and AL072_RS22455 and AL072_RS13650 and AL072_RS21980 and AL072_RS26800 and AL072_RS16210 and AL072_RS16345 and AL072_RS05480 and AL072_RS23970 and AL072_RS10490 and AL072_RS21910 and AL072_RS27140 and AL072_RS27215

13. Decanoyl-CoA:acetyl-CoA C-acyltransferase, EC 2.3.1.16
   Acetyl-CoA + Decanoyl-CoA <=> CoA + 3-Oxododecanoyl-CoA  (cytosol)
   Genes: AL072_RS21965 and AL072_RS16230 and AL072_RS27595 and AL072_RS16985 and AL072_RS27145 and AL072_RS15435 and AL072_RS28315 and AL072_RS21660 and AL072_RS22420

14. (S)-3-Hydroxydodecanoyl-CoA:NAD+ oxidoreductase, EC 1.1.1.211, 1.1.1.35
   NAD + (S)-3-Hydroxydodecanoyl-CoA <=> NADH + H+ + 3-Oxododecanoyl-CoA  (cytosol)
   Genes: AL072_RS15440 and AL072_RS16235 and AL072_RS14270 and AL072_RS21185 and AL072_RS22455 and AL072_RS00230 and AL072_RS16330 and AL072_RS16325

15. (S)-Hydroxyhexanoyl-CoA:NAD+ oxidoreductase, EC 1.1.1.211, 1.1.1.35
   NAD + (S)-Hydroxyhexanoyl-CoA <=> NADH + H+ + 3-Oxohexanoyl-CoA  (cytosol)
   Genes: AL072_RS15440 and AL072_RS16235 and AL072_RS14270 and AL072_RS22455 and AL072_RS00230 and AL072_RS16330 and AL072_RS16325 and AL072_RS21185

16. butanoyl-CoA:acetyl-CoA C-butanoyltransferase, EC 2.3.1.16, 2.3.1.9
   Acetyl-CoA + Butyryl-CoA <=> CoA + 3-Oxohexanoyl-CoA  (cytosol)
   Genes: (AL072_RS21965 and AL072_RS16230 and AL072_RS27595 and AL072_RS16985 and AL072_RS27145 and AL072_RS15435 and AL072_RS28315 and AL072_RS21660 and AL072_RS22420) or (AL072_RS23955 and AL072_RS23765 and AL072_RS16305 and AL072_RS16230 and AL072_RS27595 and AL072_RS07385 and AL072_RS16985 and AL072_RS27145 and AL072_RS21875 and AL072_RS15435 and AL072_RS28315 and AL072_RS21630 and AL072_RS22420 and AL072_RS21590)

17. (S)-3-Hydroxytetradecanoyl-CoA hydro-lyase, EC 4.2.1.17, 4.2.1.74
   (S)-3-Hydroxytetradecanoyl-CoA <=> H2O + (2E)-Tetradecenoyl-CoA  (cytosol)
   Genes: AL072_RS27955 and AL072_RS19775 and AL072_RS16240 and AL072_RS14270 and AL072_RS22455 and AL072_RS13650 and AL072_RS21980 and AL072_RS26800 and AL072_RS16210 and AL072_RS16345 and AL072_RS05480 and AL072_RS23970 and AL072_RS10490 and AL072_RS21910 and AL072_RS27140 and AL072_RS27215

Genes: AL072_RS15440, AL072_RS16235, AL072_RS14270, AL072_RS21185, AL072_RS22455, AL072_RS00230, AL072_RS16330, AL072_RS16325, AL072_RS21965, AL072_RS16230, AL072_RS27595, AL072_RS16985, AL072_RS27145, AL072_RS15435, AL072_RS28315, AL072_RS21660, AL072_RS22420, AL072_RS27955, AL072_RS26800, AL072_RS19775, AL072_RS16240, AL072_RS13650, AL072_RS21980, AL072_RS16345, AL072_RS16210, AL072_RS05480, AL072_RS23970, AL072_RS10490, AL072_RS21910, AL072_RS27140, AL072_RS27215, AL072_RS23955, AL072_RS23765, AL072_RS16305, AL072_RS07385, AL072_RS21875, AL072_RS21630, AL072_RS21590

Subsystem: Fatty acid elongation